One subsystem of MEint10152Balanced (celawson87/reverseEcology), a genome-scale metabolic model of an organism or community that the file does not name: 6 reactions and 4 genes.

1. aldehyde dehydrogenase (glyoxylate, NAD)
   H2O + NAD + Glyoxalate <=> 2 H+ + NADH + Oxalate  (cytoplasm)
   Genes: kb|g.236126.CDS.1412 or kb|g.236126.CDS.1200 or kb|g.236126.CDS.1632 or kb|g.236126.CDS.336

2. Imidazole acetaldehyde:NAD+ oxidoreductase, EC 1.2.1.3
   H2O + NAD + Imidazole acetaldehyde => 2 H+ + NADH + 4-Imidazoleacetate  (cytoplasm)
   Genes: kb|g.236126.CDS.1412 or kb|g.236126.CDS.1200 or kb|g.236126.CDS.1632 or kb|g.236126.CDS.336

3. Acetaldehyde:NAD+ oxidoreductase, EC 1.2.1.3, 1.2.1.5
   H2O + NAD + Acetaldehyde => 2 H+ + Acetate + NADH  (cytoplasm)
   Genes: kb|g.236126.CDS.1412 or kb|g.236126.CDS.1200 or kb|g.236126.CDS.1632 or kb|g.236126.CDS.336

4. 4-Aminobutyraldehyde:NAD+ oxidoreductase, EC 1.2.1.3
   H2O + NADP + 4-Aminobutanal => 2 H+ + NADPH + GABA  (cytoplasm)
   Genes: kb|g.236126.CDS.1412 or kb|g.236126.CDS.1200 or kb|g.236126.CDS.1632 or kb|g.236126.CDS.336

5. aldehyde dehydrogenase (aminoacetaldehyde, NAD)
   H2O + NAD + Aminoacetaldehyde => 2 H+ + NADH + Glycine  (cytoplasm)
   Genes: kb|g.236126.CDS.1412 or kb|g.236126.CDS.1200 or kb|g.236126.CDS.1632 or kb|g.236126.CDS.336

6. D-Glyceraldehyde:NAD+ oxidoreductase, EC 1.2.1.3
   H2O + NAD + D-Glyceraldehyde => 2 H+ + NADH + Glycerate  (cytoplasm)
   Genes: kb|g.236126.CDS.1412 or kb|g.236126.CDS.1200 or kb|g.236126.CDS.1632 or kb|g.236126.CDS.336

Genes: kb|g.236126.CDS.1412, kb|g.236126.CDS.1200, kb|g.236126.CDS.1632, kb|g.236126.CDS.336

Subsystem: Methylglyoxal Metabolism|Glycerolipid and Glycerophospholipid Metabolism in Bacteria|Entner-Doudoroff Pathway|Pyruvate metabolism II: acetyl-CoA, acetogenesis from pyruvate